Pathway: Phenylalanine metabolism - Paenibacillus polymyxa SC2
KEGG pathway ppm00360
Organism: Paenibacillus polymyxa SC2 (Prokaryotes > Bacteria > Bacilli > Paenibacillus)
Derived from the reference map by orthology, which does not show that the pathway is active here.
Class: Metabolism > Amino acid metabolism

## Reactions
- (3S)-3-Hydroxyadipyl-CoA => 3-Oxoadipyl-CoA. (3S)-3-Hydroxyadipyl-CoA + NAD+ <=> 3-Oxoadipyl-CoA + NADH + H+ (R06941, EC 1.1.1.157). Catalysed by 3-hydroxybutyryl-CoA dehydrogenase: hbd2 (PPSC2_14380).
- Phenylpyruvate <=> L-Phenylalanine. L-Phenylalanine + 2-Oxoglutarate <=> Phenylpyruvate + L-Glutamate (R00694, EC 2.6.1.9). Catalysed by histidinol-phosphate aminotransferase: hisC (PPSC2_14545).
- 2-Phenylacetamide => Phenylacetic acid. 2-Phenylacetamide + H2O <=> Phenylacetic acid + Ammonia (R02540, EC 3.5.1.4). Catalysed by amidase: gatA1 (PPSC2_07840), gat (PPSC2_12215).
